ROS detoxification in Kocuria palustris PEL
Subsystem of AGORA 1.03 Kocuria palustris PEL, a genome-scale metabolic model of Kocuria palustris PEL. It holds 3 reactions and 6 genes.

- 2 H+ + 2 superoxide -> Hydrogen peroxide + O2 in the cytosol. Superoxide Dismutase (EC 1.15.1.1), encoded by g.25806.CDS.918.
- Hydrogen peroxide + Reduced thioredoxin -> 2 H2O + Oxidized thioredoxin in the cytosol. hydrogen peroxide reductase (thioredoxin) (EC 1.11.1.15, 1.11.1.16), encoded by g.25806.CDS.2438 or g.25806.CDS.1588 or g.25806.CDS.1772.
- 2 Hydrogen peroxide -> 2 H2O + O2 in the cytosol. Hydrogen-Peroxide:Hydrogen-Peroxide Oxidoreductase Ec:1.11.1.6, encoded by (g.25806.CDS.2216 or g.25806.CDS.2351) or (g.25806.CDS.2351 or g.25806.CDS.2216).

Genes: g.25806.CDS.918, g.25806.CDS.2438, g.25806.CDS.1588, g.25806.CDS.1772, g.25806.CDS.2216, g.25806.CDS.2351